One subsystem of acIB-AMD-6_SEED_model (joshamilton/Hamilton_acI_2017), a genome-scale metabolic model of an organism or community that the file does not name: 17 reactions and 5 genes.
The model file names no subsystems; reactions are grouped by the subsystem or pathway that their identifiers have in BiGG, VMH, KEGG or MetaCyc, so a group may be only a fragment of its pathway.

reaction | equation | compartment | EC | gene rule | PMID
Deoxyguanosine:orthophosphate ribosyltransferase | H+ + Phosphate + Deoxyguanosine <-> Guanine + deoxyribose-1-phosphate | cytosol_0 | 2.4.2.4 | acIB-AMD-6_CDS_578 | -
guanosine:orthophosphate ribosyltransferase | H+ + Phosphate + Guanosine <-> Ribose 1-phosphate + Guanine | cytosol_0 | 2.4.2.15 | acIB-AMD-6_CDS_578 | -
Xanthosine:orthophosphate ribosyltransferase | H+ + Xanthosine + Phosphate <-> Ribose 1-phosphate + XAN | cytosol_0 | 2.4.2.1 | acIB-AMD-6_CDS_578 | -
Adenosine:orthophosphate ribosyltransferase | H+ + Adenosine + Phosphate <-> Ribose 1-phosphate + Adenine | cytosol_0 | 2.4.2.1 | acIB-AMD-6_CDS_578 | -
AMP:pyrophosphate phosphoribosyltransferase | Adenine + PRPP -> AMP + PPi | cytosol_0 | 2.4.2.7 | acIB-AMD-6_CDS_826 or acIB-AMD-6_CDS_1015 | -
Deoxyadenosine:orthophosphate ribosyltransferase | Deoxyadenosine + H+ + Phosphate <-> Adenine + deoxyribose-1-phosphate | cytosol_0 | 2.4.2.4 | acIB-AMD-6_CDS_578 | -
Deoxyinosine:orthophosphate ribosyltransferase | H+ + Deoxyinosine + Phosphate <-> HYXN + deoxyribose-1-phosphate | cytosol_0 | 2.4.2.4 | acIB-AMD-6_CDS_578 | -
inosine:orthophosphate ribosyltransferase | Inosine + H+ + Phosphate <-> Ribose 1-phosphate + HYXN | cytosol_0 | 2.4.2.15 | acIB-AMD-6_CDS_578 | -
Deoxyadenosine aminohydrolase | Deoxyadenosine + H+ + H2O -> NH3 + Deoxyinosine | cytosol_0 | 3.5.4.4 | acIB-AMD-6_CDS_584 | -
ATP:nucleoside-diphosphate phosphatransferase | ATP + dADP <-> dATP + ADP | cytosol_0 | 2.7.4.6 | acIB-AMD-6_CDS_1085 | -
Adenosine aminohydrolase | H+ + H2O + Adenosine -> Inosine + NH3 | cytosol_0 | 3.5.4.4 | acIB-AMD-6_CDS_584 | -
ATP:nucleoside-diphosphate phosphatransferase | ATP + IDP <-> ITP + ADP | cytosol_0 | 2.7.4.6 | acIB-AMD-6_CDS_1085 | -
ATP:nucleoside-diphosphate phosphatransferase | ATP + dGDP <-> dGTP + ADP | cytosol_0 | 2.7.4.6 | acIB-AMD-6_CDS_1085 | -
ATP:nucleoside-diphosphate phosphatransferase | ATP + GDP <-> GTP + ADP | cytosol_0 | 2.7.4.6 | acIB-AMD-6_CDS_1085 | -
ATP phosphohydrolase (protein-secreting) | ATP + H2O -> H+ + Phosphate + ADP | cytosol_0 | 3.6.3.50 | unknown gene | -
rxn04457 | H+ + 5-Hydroxy-2-oxo-4-ureido-2,5-dihydro-1H-imidazole-5-carboxylate -> CO2 + (R)-Allantoin | cytosol_0 | - | unknown gene | -
rxn04456 | H+ + 5-Hydroxy-2-oxo-4-ureido-2,5-dihydro-1H-imidazole-5-carboxylate -> Allantoin + CO2 | cytosol_0 | 4.1.1.- | unknown gene | -

Subsystem: Purine metabolism